One subsystem of Mycoplasma_pneumoniae_M129_SEED_model (dengxiao01/model_contorl), a genome-scale metabolic model of Mycoplasmoides pneumoniae M129: 1 reaction.
The model file names no subsystems; reactions are grouped by the subsystem or pathway that their identifiers have in BiGG, VMH, KEGG or MetaCyc, so a group may be only a fragment of its pathway.

Boundary reactions, extracellular region, both ways: sulfate.

Subsystem: Transport, Endoplasmic Reticular